Fatty acid metabolism - Enterococcus durans
KEGG pathway edu01212
Organism: Enterococcus durans (Prokaryotes > Bacteria > Bacilli > Enterococcus)
The steps and any description are KEGG's general ones. This genome's genes are matched to them by orthology.
Only part of this genome's gene assignments is listed here.
Class: Pathway map

## Fatty acid biosynthesis, elongation (module M00083, complete in this genome)
1. Acetyl-[acyl-carrier protein] + Malonyl-[acyl-carrier protein] => Acetoacetyl-[acp]. Acetyl-[acyl-carrier protein] + Malonyl-[acyl-carrier protein] <=> Acetoacetyl-[acp] + CO2 + Acyl-carrier protein (R04355, EC 2.3.1.179). Catalysed by 3-oxoacyl-[acyl-carrier-protein] synthase II: LIU_05765.
2. Acetoacetyl-[acp] => (3R)-3-Hydroxybutanoyl-[acyl-carrier protein]. (3R)-3-Hydroxybutanoyl-[acyl-carrier protein] + NADP+ <=> Acetoacetyl-[acp] + NADPH + H+ (R04533, EC 1.1.1.100). Catalysed by 3-oxoacyl-[acyl-carrier protein] reductase: LIU_00700.
3. (3R)-3-Hydroxybutanoyl-[acyl-carrier protein] => But-2-enoyl-[acyl-carrier protein]. (3R)-3-Hydroxybutanoyl-[acyl-carrier protein] <=> But-2-enoyl-[acyl-carrier protein] + H2O (R04428, EC 4.2.1.59). Catalysed by 3-hydroxyacyl-[acyl-carrier-protein] dehydratase: LIU_05775, LIU_07470.
4. But-2-enoyl-[acyl-carrier protein] => Butyryl-[acp]. Butyryl-[acp] + NAD+ <=> But-2-enoyl-[acyl-carrier protein] + NADH + H+ (R04429, EC 1.3.1.9). Catalysed by enoyl-[acyl-carrier protein] reductase I: LIU_07465. Alternatively: Butyryl-[acp] + NADP+ <=> But-2-enoyl-[acyl-carrier protein] + NADPH + H+ (R04430, EC 1.3.1.10). Catalysed by enoyl-[acyl-carrier protein] reductase I: LIU_07465.
5. Butyryl-[acp] + Malonyl-[acyl-carrier protein] => 3-Oxohexanoyl-[acp]. Butyryl-[acp] + Malonyl-[acyl-carrier protein] <=> 3-Oxohexanoyl-[acp] + CO2 + Acyl-carrier protein (R04952, EC 2.3.1.179). Catalysed by 3-oxoacyl-[acyl-carrier-protein] synthase II: LIU_05765.
6. 3-Oxohexanoyl-[acp] => (3R)-3-Hydroxyhexanoyl-[acyl-carrier protein]. (3R)-3-Hydroxyhexanoyl-[acyl-carrier protein] + NADP+ <=> 3-Oxohexanoyl-[acp] + NADPH + H+ (R04953, EC 1.1.1.100). Catalysed by 3-oxoacyl-[acyl-carrier protein] reductase: LIU_00700.
7. (3R)-3-Hydroxyhexanoyl-[acyl-carrier protein] => trans-Hex-2-enoyl-[acp]. (3R)-3-Hydroxyhexanoyl-[acyl-carrier protein] <=> trans-Hex-2-enoyl-[acp] + H2O (R04954, EC 4.2.1.59). Catalysed by 3-hydroxyacyl-[acyl-carrier-protein] dehydratase: LIU_05775, LIU_07470.
8. trans-Hex-2-enoyl-[acp] => Hexanoyl-[acp]. Hexanoyl-[acp] + NAD+ <=> trans-Hex-2-enoyl-[acp] + NADH + H+ (R04955, EC 1.3.1.9). Catalysed by enoyl-[acyl-carrier protein] reductase I: LIU_07465. Alternatively: Hexanoyl-[acp] + NADP+ <=> trans-Hex-2-enoyl-[acp] + NADPH + H+ (R04956, EC 1.3.1.10). Catalysed by enoyl-[acyl-carrier protein] reductase I: LIU_07465.
9. Hexanoyl-[acp] + Malonyl-[acyl-carrier protein] => 3-Oxooctanoyl-[acp]. Hexanoyl-[acp] + Malonyl-[acyl-carrier protein] <=> 3-Oxooctanoyl-[acp] + CO2 + Acyl-carrier protein (R04957, EC 2.3.1.179). Catalysed by 3-oxoacyl-[acyl-carrier-protein] synthase II: LIU_05765.
10. 3-Oxooctanoyl-[acp] => (3R)-3-Hydroxyoctanoyl-[acyl-carrier protein]. (3R)-3-Hydroxyoctanoyl-[acyl-carrier protein] + NADP+ <=> 3-Oxooctanoyl-[acp] + NADPH + H+ (R04536, EC 1.1.1.100). Catalysed by 3-oxoacyl-[acyl-carrier protein] reductase: LIU_00700.
11. (3R)-3-Hydroxyoctanoyl-[acyl-carrier protein] => trans-Oct-2-enoyl-[acp]. (3R)-3-Hydroxyoctanoyl-[acyl-carrier protein] <=> trans-Oct-2-enoyl-[acp] + H2O (R04537, EC 4.2.1.59). Catalysed by 3-hydroxyacyl-[acyl-carrier-protein] dehydratase: LIU_05775, LIU_07470.
12. trans-Oct-2-enoyl-[acp] => Octanoyl-[acp]. Octanoyl-[acp] + NAD+ <=> trans-Oct-2-enoyl-[acp] + NADH + H+ (R04958, EC 1.3.1.9). Catalysed by enoyl-[acyl-carrier protein] reductase I: LIU_07465. Alternatively: Octanoyl-[acp] + NADP+ <=> trans-Oct-2-enoyl-[acp] + NADPH + H+ (R04959, EC 1.3.1.10). Catalysed by enoyl-[acyl-carrier protein] reductase I: LIU_07465.
13. Octanoyl-[acp] + Malonyl-[acyl-carrier protein] => 3-Oxodecanoyl-[acp]. Octanoyl-[acp] + Malonyl-[acyl-carrier protein] <=> 3-Oxodecanoyl-[acp] + CO2 + Acyl-carrier protein (R04960, EC 2.3.1.179). Catalysed by 3-oxoacyl-[acyl-carrier-protein] synthase II: LIU_05765.
14. 3-Oxodecanoyl-[acp] => (3R)-3-Hydroxydecanoyl-[acyl-carrier protein]. (3R)-3-Hydroxydecanoyl-[acyl-carrier protein] + NADP+ <=> 3-Oxodecanoyl-[acp] + NADPH (R04534, EC 1.1.1.100). Catalysed by 3-oxoacyl-[acyl-carrier protein] reductase: LIU_00700.
15. (3R)-3-Hydroxydecanoyl-[acyl-carrier protein] => trans-Dec-2-enoyl-[acp]. (3R)-3-Hydroxydecanoyl-[acyl-carrier protein] <=> trans-Dec-2-enoyl-[acp] + H2O (R04535, EC 4.2.1.59). Catalysed by 3-hydroxyacyl-[acyl-carrier-protein] dehydratase: LIU_05775, LIU_07470.
16. trans-Dec-2-enoyl-[acp] => Decanoyl-[acp]. Decanoyl-[acp] + NAD+ <=> trans-Dec-2-enoyl-[acp] + NADH + H+ (R04961, EC 1.3.1.9). Catalysed by enoyl-[acyl-carrier protein] reductase I: LIU_07465. Alternatively: Decanoyl-[acp] + NADP+ <=> trans-Dec-2-enoyl-[acp] + NADPH + H+ (R04962, EC 1.3.1.10). Catalysed by enoyl-[acyl-carrier protein] reductase I: LIU_07465.
17. Decanoyl-[acp] + Malonyl-[acyl-carrier protein] => 3-Oxododecanoyl-[acp]. Decanoyl-[acp] + Malonyl-[acyl-carrier protein] <=> 3-Oxododecanoyl-[acp] + CO2 + Acyl-carrier protein (R04963, EC 2.3.1.179). Catalysed by 3-oxoacyl-[acyl-carrier-protein] synthase II: LIU_05765.
18. 3-Oxododecanoyl-[acp] => (3R)-3-Hydroxydodecanoyl-[acyl-carrier protein]. (3R)-3-Hydroxydodecanoyl-[acyl-carrier protein] + NADP+ <=> 3-Oxododecanoyl-[acp] + NADPH + H+ (R04964, EC 1.1.1.100). Catalysed by 3-oxoacyl-[acyl-carrier protein] reductase: LIU_00700.
19. (3R)-3-Hydroxydodecanoyl-[acyl-carrier protein] => trans-Dodec-2-enoyl-[acp]. (3R)-3-Hydroxydodecanoyl-[acyl-carrier protein] <=> trans-Dodec-2-enoyl-[acp] + H2O (R04965, EC 4.2.1.59). Catalysed by 3-hydroxyacyl-[acyl-carrier-protein] dehydratase: LIU_05775, LIU_07470.
20. trans-Dodec-2-enoyl-[acp] => Dodecanoyl-[acyl-carrier protein]. Dodecanoyl-[acyl-carrier protein] + NAD+ <=> trans-Dodec-2-enoyl-[acp] + NADH + H+ (R04724, EC 1.3.1.9). Catalysed by enoyl-[acyl-carrier protein] reductase I: LIU_07465. Alternatively: Dodecanoyl-[acyl-carrier protein] + NADP+ <=> trans-Dodec-2-enoyl-[acp] + NADPH + H+ (R04725, EC 1.3.1.10). Catalysed by enoyl-[acyl-carrier protein] reductase I: LIU_07465.
21. Dodecanoyl-[acyl-carrier protein] + Malonyl-[acyl-carrier protein] => 3-Oxotetradecanoyl-[acp]. Dodecanoyl-[acyl-carrier protein] + Malonyl-[acyl-carrier protein] <=> 3-Oxotetradecanoyl-[acp] + CO2 + Acyl-carrier protein (R04726, EC 2.3.1.179). Catalysed by 3-oxoacyl-[acyl-carrier-protein] synthase II: LIU_05765.
22. 3-Oxotetradecanoyl-[acp] => (3R)-3-Hydroxytetradecanoyl-[acyl-carrier protein]. (3R)-3-Hydroxytetradecanoyl-[acyl-carrier protein] + NADP+ <=> 3-Oxotetradecanoyl-[acp] + NADPH + H+ (R04566, EC 1.1.1.100). Catalysed by 3-oxoacyl-[acyl-carrier protein] reductase: LIU_00700.
23. (3R)-3-Hydroxytetradecanoyl-[acyl-carrier protein] => trans-Tetradec-2-enoyl-[acp]. (3R)-3-Hydroxytetradecanoyl-[acyl-carrier protein] <=> trans-Tetradec-2-enoyl-[acp] + H2O (R04568, EC 4.2.1.59). Catalysed by 3-hydroxyacyl-[acyl-carrier-protein] dehydratase: LIU_05775, LIU_07470.
24. trans-Tetradec-2-enoyl-[acp] => Tetradecanoyl-[acp]. Tetradecanoyl-[acp] + NAD+ <=> trans-Tetradec-2-enoyl-[acp] + NADH + H+ (R04966, EC 1.3.1.9). Catalysed by enoyl-[acyl-carrier protein] reductase I: LIU_07465. Alternatively: Tetradecanoyl-[acp] + NADP+ <=> trans-Tetradec-2-enoyl-[acp] + NADPH + H+ (R04967, EC 1.3.1.10). Catalysed by enoyl-[acyl-carrier protein] reductase I: LIU_07465.
25. Tetradecanoyl-[acp] + Malonyl-[acyl-carrier protein] => 3-Oxohexadecanoyl-[acp]. Tetradecanoyl-[acp] + Malonyl-[acyl-carrier protein] <=> 3-Oxohexadecanoyl-[acp] + CO2 + Acyl-carrier protein (R04968, EC 2.3.1.179). Catalysed by 3-oxoacyl-[acyl-carrier-protein] synthase II: LIU_05765.
26. 3-Oxohexadecanoyl-[acp] => (3R)-3-Hydroxypalmitoyl-[acyl-carrier protein]. (3R)-3-Hydroxypalmitoyl-[acyl-carrier protein] + NADP+ <=> 3-Oxohexadecanoyl-[acp] + NADPH + H+ (R04543, EC 1.1.1.100). Catalysed by 3-oxoacyl-[acyl-carrier protein] reductase: LIU_00700.
27. (3R)-3-Hydroxypalmitoyl-[acyl-carrier protein] => trans-Hexadec-2-enoyl-[acp]. (3R)-3-Hydroxypalmitoyl-[acyl-carrier protein] <=> trans-Hexadec-2-enoyl-[acp] + H2O (R04544, EC 4.2.1.59). Catalysed by 3-hydroxyacyl-[acyl-carrier-protein] dehydratase: LIU_05775, LIU_07470.
28. trans-Hexadec-2-enoyl-[acp] => Hexadecanoyl-[acp]. Hexadecanoyl-[acp] + NAD+ <=> trans-Hexadec-2-enoyl-[acp] + NADH + H+ (R04969, EC 1.3.1.9). Catalysed by enoyl-[acyl-carrier protein] reductase I: LIU_07465. Alternatively: Hexadecanoyl-[acp] + NADP+ <=> trans-Hexadec-2-enoyl-[acp] + NADPH + H+ (R04970, EC 1.3.1.10). Catalysed by enoyl-[acyl-carrier protein] reductase I: LIU_07465.

## Fatty acid biosynthesis, initiation (module M00082, partly present)
1. Acetyl-CoA => Malonyl-CoA. ATP + Acetyl-CoA + HCO3- <=> ADP + Orthophosphate + Malonyl-CoA (R00742, EC 6.4.1.2). Catalysed by acetyl-CoA carboxylase, biotin carboxylase subunit: LIU_05780; acetyl-CoA carboxylase carboxyl transferase subunit beta: LIU_05785; acetyl-CoA carboxylase biotin carboxyl carrier protein: LIU_05770.
2. Malonyl-CoA => Malonyl-[acyl-carrier protein]. Malonyl-CoA + Acyl-carrier protein <=> CoA + Malonyl-[acyl-carrier protein] (R01626, EC 2.3.1.39). Catalysed by [acyl-carrier-protein] S-malonyltransferase: LIU_05755.
3. From the substrate of step 1: Acetyl-CoA => Acetyl-[acyl-carrier protein]. Reaction R01624.
4. Acetyl-[acyl-carrier protein] + Malonyl-[acyl-carrier protein] => Acetoacetyl-[acp]. Reaction R04355 (LIU_05765), as in step 1 of module M00083.
Alternative to steps 3-4: Acetyl-CoA + Malonyl-[acyl-carrier protein] => Acetoacetyl-[acp]. Acetyl-CoA + Malonyl-[acyl-carrier protein] <=> Acetoacetyl-[acp] + CoA + CO2 (R10707, EC 2.3.1.180). Catalysed by 3-oxoacyl-[acyl-carrier-protein] synthase III: LIU_05745.

## Further reactions
Hexadecanoyl-[acp] => 3-Oxostearoyl-[acp]. Hexadecanoyl-[acp] + Malonyl-[acyl-carrier protein] <=> 3-Oxostearoyl-[acp] + Acyl-carrier protein + CO2 (R07762, EC 2.3.1.179). Catalysed by 3-oxoacyl-[acyl-carrier-protein] synthase II: LIU_05765.
3-Oxostearoyl-[acp] => (3R)-3-Hydroxyoctadecanoyl-[acyl-carrier protein]. 3-Oxostearoyl-[acp] + NADPH + H+ <=> (3R)-3-Hydroxyoctadecanoyl-[acyl-carrier protein] + NADP+ (R07763, EC 1.1.1.100). Catalysed by 3-oxoacyl-[acyl-carrier protein] reductase: LIU_00700.
(3R)-3-Hydroxyoctadecanoyl-[acyl-carrier protein] => (2E)-Octadecenoyl-[acp]. (3R)-3-Hydroxyoctadecanoyl-[acyl-carrier protein] <=> (2E)-Octadecenoyl-[acp] + H2O (R07764, EC 2.3.1.-, 4.2.1.-). Catalysed by 3-hydroxyacyl-[acyl-carrier-protein] dehydratase: LIU_05775, LIU_07470.
(2E)-Octadecenoyl-[acp] => Octadecanoyl-[acyl-carrier protein]. (2E)-Octadecenoyl-[acp] + NADH + H+ <=> Octadecanoyl-[acyl-carrier protein] + NAD+ (R07765, EC 1.3.1.9). Catalysed by enoyl-[acyl-carrier protein] reductase I: LIU_07465.

## Modules complete in this genome
Fatty acid biosynthesis, elongation (M00083)
